One subsystem of Path2Models BMID000000142755, a genome-scale metabolic model of Mannheimia haemolytica USDA-ARS-USMARC-183: 24 reactions and 29 genes.
The model assigns no subsystems; reactions are grouped by the KEGG pathway of their KEGG reaction, so a group may be only a fragment of its pathway. Arrows are two-way because the pipeline did not curate directions.

- D-fructofuranose 1,6-bisphosphate(4-) ⇌ D-glyceraldehyde 3-phosphate + glycerone phosphate in the intracellular. D-fructose-1,6-bisphosphate D-glyceraldehyde-3-phosphate-lyase (glycerone-phosphate-forming) (EC 4.1.2.13), encoded by D650_7620.
- H(+) + ADP + glycerone phosphate ⇌ ATP + glycerone in the intracellular. ATP:glycerone phosphotransferase (EC 2.7.1.29), encoded by D650_7010 or D650_7020.
- H(+) + D-fructofuranose 1,6-bisphosphate(4-) + ADP ⇌ ATP + beta-D-fructofuranose 6-phosphate(2-) in the intracellular. ATP:D-fructose-6-phosphate 1-phosphotransferase (EC 2.7.1.11), encoded by D650_9210 or D650_11030 or D650_24110.
- H2O + D-fructofuranose 1,6-bisphosphate(4-) ⇌ beta-D-fructofuranose 6-phosphate(2-) + phosphate in the intracellular. D-Fructose-1,6-bisphosphate 1-phosphohydrolase (EC 3.1.3.11), encoded by D650_11030 or D650_24110 or D650_9210.
- 2-oxoglutarate + O-phospho-L-serine ⇌ 3-phospho-hydroxypyruvate + L-glutamate in the intracellular. 3-Phosphoserine:2-oxoglutarate aminotransferase (EC 2.6.1.52), encoded by D650_15840.
- H(+) + NADH(2-) + 3-phospho-hydroxypyruvate ⇌ 3-phospho-D-glycerate + NAD(+) in the intracellular. 3-Phospho-D-glycerate:NAD+ 2-oxidoreductase (EC 1.1.1.95), encoded by D650_23610.
- 3-phospho-D-glycerate ⇌ 2-phospho-D-glycerate in the intracellular. 2-Phospho-D-glycerate 2,3-phosphomutase (EC 5.4.2.1, 5.4.2.4), encoded by D650_14040 or D650_9700.
- H2O + phosphoenolpyruvate ⇌ 2-phospho-D-glycerate in the intracellular. 2-phospho-D-glycerate hydro-lyase (phosphoenolpyruvate-forming) (EC 4.2.1.11), encoded by D650_20250.
- H(+) + NADH(2-) + oxaloacetate ⇌ NAD(+) + (S)-malate in the intracellular. (S)-malate:NAD+ oxidoreductase (EC 1.1.1.299, 1.1.1.37, 1.1.1.38), encoded by D650_5980.
- formate + NAD(+) ⇌ NADH(2-) + CO(2) in the intracellular. Formate:NAD+ oxidoreductase (EC 1.2.1.2), encoded by D650_7690 or D650_7700 or D650_7710 or D650_7720.
- H(+) + oxaloacetate + phosphate ⇌ CO(2) + H2O + phosphoenolpyruvate in the intracellular. phosphate:oxaloacetate carboxy-lyase (adding phosphate;phosphoenolpyruvate-forming) (EC 4.1.1.31), encoded by D650_9940 or D650_17450.
- H(+) + CO(2) + reduced ferredoxin + acetyl-CoA(4-) ⇌ CoA + oxidized ferredoxin + pyruvate in the intracellular. pyruvate:ferredoxin 2-oxidoreductase (CoA-acetylating) (EC 1.2.7.-, 1.2.7.1), encoded by D650_15980 or D650_15990 or D650_16000 or D650_21680.
- H2O + pyruvate + ATP ⇌ 2 H(+) + AMP + phosphoenolpyruvate + phosphate in the intracellular. ATP:pyruvate,water phosphotransferase (EC 2.7.9.2), encoded by D650_7250.
- formate + NADP(+) ⇌ CO(2) + NADPH in the intracellular. formate:NADP+ oxidoreductase (EC 1.2.1.2, 1.2.1.43), encoded by D650_7690 or D650_7700 or D650_7710 or D650_7720.
- H(+) + NADH(2-) + formaldehyde ⇌ methanol + NAD(+) in the intracellular. methanol:NAD+ oxidoreductase (EC 1.1.1.244), encoded by D650_3380.
- hydrogen peroxide + formaldehyde ⇌ methanol + dioxygen in the intracellular. Methanol:oxygen oxidereductase (EC 1.1.3.13), encoded by D650_3380.
- 2 H(+) + 2 ferrocytochrome c + formaldehyde ⇌ methanol + 2 ferricytochrome c in the intracellular. methanol:ferricytochrome-c oxidoreductase (EC 1.1.2.7), encoded by D650_3380.
- H2O + O-phospho-L-serine ⇌ L-serine + phosphate in the intracellular. O-phospho-L-serine phosphohydrolase (EC 3.1.3.2, 3.1.3.26, 3.1.3.3, 3.1.3.8), encoded by D650_5950.
- (6R)-5,10-methylenetetrahydrofolate + H2O + glycine ⇌ L-serine + (6S)-5,6,7,8-tetrahydrofolate in the intracellular. 5,10-Methylenetetrahydrofolate:glycine hydroxymethyltransferase (EC 2.1.2.1), encoded by D650_6350.
- H2O + glycine + 5,10-methylenetetrahydromethanopterin(3-) ⇌ L-serine + 5,6,7,8-tetrahydromethanopterin(3-) in the intracellular. 5,10-methylenetetrahydromethanopterin:glycine hydroxymethyltransferase (EC 2.1.2.-, 2.1.2.1), encoded by D650_6350.
- L-serine + glyoxylate ⇌ glycine + 3-hydroxypyruvate in the intracellular. L-Serine:glyoxylate aminotransferase (EC 2.6.1.45), encoded by D650_6350.
- CoA + acetyl phosphate(2-) ⇌ acetyl-CoA(4-) + phosphate in the intracellular. acetyl-CoA:phosphate acetyltransferase (EC 2.3.1.8), encoded by D650_11150.
- acetyl phosphate(2-) + ADP ⇌ acetate + ATP in the intracellular. ATP:acetate phosphotransferase (EC 2.7.2.1, 2.7.2.15), encoded by D650_11160.
- H2O + S-formylglutathionate(1-) ⇌ H(+) + formate + glutathione in the intracellular. S-Formylglutathione hydrolase (EC 3.1.2.12), encoded by D650_3130.

Subsystem: Methane metabolism